One subsystem of AGORA2 Mycobacterium abscessus 4S 0116 S, a genome-scale metabolic model of Mycobacterium abscessus 4S 0116 S, version 2.01: 3 reactions and 3 genes.
Reactions are grouped by the subsystem they have in other AGORA2 strains.

1. salicylate,NADH:oxygen oxidoreductase, EC 1.14.13.1
   4-Hydroxymethylsalicylate + 2 H+ + NADH + O2 -> 4-Hydroxymethylcatechol + CO2 + H2O + NAD+  (cytoplasm)
   Genes: HJ99_RS03205 or HJ99_RS17950 or HJ99_RS12655
   MetaNetX MNXR74932

2. salicylate,NADH:oxygen oxidoreductase, EC 1.14.13.1
   2 H+ + m-Cresotic acid + NADH + O2 -> 4-Methylcatechol + CO2 + H2O + NAD+  (cytoplasm)
   Genes: HJ99_RS17950 or HJ99_RS12655 or HJ99_RS03205
   MetaNetX MNXR60327

3. salicylate,NADH:oxygen oxidoreductase, EC 1.14.13.1
   3-Methylsalicylate + 2 H+ + NADH + O2 -> 3-Methylcatechol + CO2 + H2O + NAD+  (cytoplasm)
   Genes: HJ99_RS03205 or HJ99_RS17950 or HJ99_RS12655
   MetaNetX MNXR60320

Subsystem: Naphthalene degradation